Lactobacillus reuteri strain 103o (Tjmoutinho/Lactobacillus): Primary bile acid biosynthesis
Organism: Limosilactobacillus reuteri
6 reactions and 3 genes.
The model file names no subsystems; reactions are grouped by the subsystem or pathway that their identifiers have in BiGG, VMH, KEGG or MetaCyc, so a group may be only a fragment of its pathway.

reaction | equation | compartment | EC | gene rule | PMID
rxn02796_c: chenodeoxycholoyltaurine amidohydrolase | H2O + Taurochenodeoxycholate <=> Taurine + Chenodiol | cytosol | 3.5.1.24, 3.5.1.74 | 1598_._346_._peg_._1544 or 1598_._346_._peg_._453 | -
rxn02015_c: Taurocholate amidohydrolase | H2O + Taurocholate <=> Taurine + Cholate | cytosol | 3.5.1.24 | 1598_._346_._peg_._1544 or 1598_._346_._peg_._453 | -
rxn04068_c: Glycocholate amidohydrolase | H2O + Glycocholate <=> Glycine + Cholate | cytosol | 3.5.1.24 | 1598_._346_._peg_._1544 or 1598_._346_._peg_._453 | -
rxn02795_c: Glycochenodeoxycholate amidohydrolase | H2O + Glycochenodeoxycholate <=> Glycine + Chenodiol | cytosol | 3.5.1.24 | 1598_._346_._peg_._1544 or 1598_._346_._peg_._453 | -
rxn03289_c: 3alpha,7alpha,12alpha,24-tetrahydroxy-5beta-cholestanoyl-CoA:NAD+ oxidoreductase | NAD + 3alpha,7alpha,12alpha,24-Tetrahydroxy-5beta-cholestanoyl-CoA <=> NADH + H+ + 3alpha,7alpha,12alpha-Trihydroxy-5beta-24-oxocholestanoyl-CoA | cytosol | 1.1.1.35 | 1598_._346_._peg_._1395 | -
rxn03287_c: 3alpha,7alpha,24-trihydroxy-5beta-cholestanoyl-CoA:NAD+ oxidoreductase | NAD + 3alpha,7alpha,24-Trihydroxy-5beta-cholestanoyl-CoA <=> NADH + H+ + 3alpha,7alpha-Dihydroxy-5beta-24-oxocholestanoyl-CoA | cytosol | 1.1.1.35 | 1598_._346_._peg_._1395 | -

Genes: 1598_._346_._peg_._1544, 1598_._346_._peg_._453, 1598_._346_._peg_._1395